Biotin metabolism in Staphylococcus aureus subsp. aureus DSM 20231
Subsystem of 1241616.6 (emmamglass/PATHGENN), a genome-scale metabolic model of Staphylococcus aureus subsp. aureus DSM 20231. It holds 6 reactions and 6 genes.
The model file names no subsystems; reactions are grouped by the subsystem or pathway that their identifiers have in BiGG, VMH, KEGG or MetaCyc, so a group may be only a fragment of its pathway.
Gene identifiers with a prefix, such as sau:SA2211, appear to be sequence matches in KEGG and can belong to other species.

1. 6-Carboxyhyxanoate:CoA ligase (AMP-forming), EC 6.2.1.14
   Pimelate + ATP + CoA → Pimeloyl-CoA + PPi + AMP + H+  (cytosol)
   Genes: sau:SA2211

2. 6-Carboxyhexanoyl-Coa:L-Alanine C-Carboxyhexanoyltransferase (Decarboxylating), EC 2.3.1.47
   L-Alanine + H+ + Pimeloyl-CoA ⇌ 8-Amino-7-oxononanoate + CoA + CO2  (cytosol)
   Genes: sac:SACOL2425

3. 7,8-diaminonanoate transaminase, EC 2.6.1.62
   8-Amino-7-oxononanoate + S-Adenosyl-L-methionine ⇌ S-Adenosyl-4-methylthio-2-oxobutanoate + 7-8-Diaminononanoate  (cytosol)
   Genes: sac:SACOL2427

4. 7,8-Diaminononanoate:carbon-dioxide cyclo-ligase, EC 6.3.3.3
   7-8-Diaminononanoate + ATP + CO2 → Dethiobiotin + ADP + Phosphate + 3 H+  (cytosol)
   Genes: sac:SACOL2428 or sgl:SG1466

5. Biotin:CoA ligase (AMP-forming), EC 6.2.1.11, 6.3.4.10, 6.3.4.11
   BIOT + ATP → Biotinyl-5-AMP + PPi  (cytosol)
   Genes: sao:SAOUHSC_01473

6. Biotinyl-5'-AMP:apo-[carboxylase] ligase (AMP-forming), EC 6.3.4.10, 6.3.4.11, 6.3.4.15
   Apo-[carboxylase] + Biotinyl-5-AMP ⇌ AMP + 2 H+ + Holo-[carboxylase]  (cytosol)
   Genes: sao:SAOUHSC_01473